One subsystem of KBase model GCF_000020305.1, a genome-scale metabolic model of Anaplasma marginale str. Florida: 9 reactions and 1 gene.
The model file names no subsystems; reactions are grouped by the subsystem or pathway that their identifiers have in BiGG, VMH, KEGG or MetaCyc, so a group may be only a fragment of its pathway.

reaction | equation | compartment | EC | gene rule | PMID
(2S,3S)-3-hydroxy-2-methylbutanoyl-CoA:NAD+ oxidoreductase | NAD + 2-methyl-3-hydroxy-butyryl-CoA <-> NADH + H+ + 2-Methylacetoacetyl-CoA | cytosol | 1.1.1.178, 1.1.1.35 | AMF_RS07830 | -
(S)-3-Hydroxyisobutyryl-CoA hydro-lyase | H2O + Methacrylyl-CoA <-> (S)-3-Hydroxyisobutyryl-CoA | cytosol | 4.2.1.17 | AMF_RS07830 | -
(2S,3S)-3-Hydroxy-2-methylbutanoyl-CoA hydro-liase | 2-methyl-3-hydroxy-butyryl-CoA <-> H2O + Tiglyl-CoA | cytosol | 4.2.1.17 | AMF_RS07830 | -
L-Leucine:2-oxoglutarate aminotransferase | L-Glutamate + 4MOP -> 2-Oxoglutarate + L-Leucine | cytosol | 2.6.1.42, 2.6.1.6, 2.6.1.67 | - | -
L-Valine:2-oxoglutarate aminotransferase | L-Glutamate + 3-Methyl-2-oxobutanoate -> 2-Oxoglutarate + L-Valine | cytosol | 2.6.1.42, 2.6.1.6 | - | -
acetyl-CoA:propanoyl-CoA 2-C-acetyltransferase | Acetyl-CoA + Propionyl-CoA -> CoA + 2-Methylacetoacetyl-CoA | cytosol | 2.3.1.16, 2.3.1.9 | - | -
(S)-3-Hydroxy-3-methylglutaryl-CoA hydro-lyase (trans-3-methylglutaconyl-CoA-forming) | HMG-CoA -> H2O + 3-Methylglutaconyl-CoA | cytosol | 4.2.1.18 | - | -
3-Methylcrotonoyl-CoA:carbon-dioxide ligase (ADP-forming) | ADP + Phosphate + H+ + 3-Methylglutaconyl-CoA -> ATP + H2CO3 + Dimethylacryloyl-CoA | cytosol | 6.4.1.4 | - | -
L-Isoleucine:2-oxoglutarate aminotransferase | L-Glutamate + 3MOP -> 2-Oxoglutarate + L-Isoleucine | cytosol | 2.6.1.42 | - | -

Subsystem: Valine, leucine and isoleucine degradation